Cardiolipin Biosynthesis CL(20:4(5Z,8Z,11Z,14Z)/20:5(5Z,8Z,11Z,14Z,17Z)/22:5(4Z,7Z,10Z,13Z,16Z)/20:4(5Z,8Z,11Z,14Z)) (SMP0252044)

Organism: Homo sapiens
Category: Metabolite Pathway / Metabolic

Summary
Cardiolipin (CL) is an important component of the inner mitochondrial membrane where it constitutes about 20% of the total lipid composition. It is essential for the optimal function of numerous enzymes that are involved in mitochondrial energy metabolism (Wikipedia). Cardiolipin biosynthesis occurs mainly in the mitochondria, but there also exists an alternative synthesis route for CDP-diacylglycerol that takes place in the endoplasmic reticulum. This second route may supplement this pathway. All membrane-localized enzymes are coloured dark green in the image. First, dihydroxyacetone phosphate (or glycerone phosphate) from glycolysis is used by the cytosolic enzyme glycerol-3-phosphate dehydrogenase [NAD(+)] to synthesize sn-glycerol 3-phosphate. Second, the mitochondrial outer membrane enzyme glycerol-3-phosphate acyltransferase esterifies an acyl-group to the sn-1 position of sn-glycerol 3-phosphate to form 1-acyl-sn-glycerol 3-phosphate (lysophosphatidic acid or LPA). Third, the enzyme 1-acyl-sn-glycerol-3-phosphate acyltransferase converts LPA into phosphatidic acid (PA or 1,2-diacyl-sn-glycerol 3-phosphate) by esterifying an acyl-group to the sn-2 position of the glycerol backbone. PA is then transferred to the inner mitochondrial membrane to continue cardiolipin synthesis. Fourth, magnesium-dependent phosphatidate cytidylyltransferase catalyzes the conversion of PA into CDP-diacylglycerol. Fifth, CDP-diacylglycerol--glycerol-3-phosphate 3-phosphatidyltransferase synthesizes phosphatidylglycerophosphate (PGP). Sixth, phosphatidylglycerophosphatase and protein-tyrosine phosphatase dephosphorylates PGP to form phosphatidylglycerol (PG). Last, cardiolipin synthase catalyzes the synthesis of cardiolipin by transferring a phosphatidyl group from a second CDP-diacylglycerol to PG. It requires a divalent metal cation cofactor.

Reactions among these elements
1. Dihydroxyacetone phosphate + NADH => Glycerol 3-phosphate + NAD; catalyst: Glycerol-3-phosphate dehydrogenase [NAD(+)], cytoplasmic (GPD1)
2. CDP-DG(20:4(5Z,8Z,11Z,14Z)/20:5(5Z,8Z,11Z,14Z,17Z)) + Glycerol 3-phosphate => PGP(20:4(5Z,8Z,11Z,14Z)/20:5(5Z,8Z,11Z,14Z,17Z)) + Cytidine monophosphate; catalyst: CDP-diacylglycerol--glycerol-3-phosphate 3-phosphatidyltransferase, mitochondrial
3. Arachidonyl-CoA + Glycerol 3-phosphate => Coenzyme A + LysoPA(20:4(5Z,8Z,11Z,14Z)/0:0); catalyst: Glycerol-3-phosphate acyltransferase (GPAM)
4. LysoPA(20:4(5Z,8Z,11Z,14Z)/0:0) + Eicosapentaenoyl-CoA => Coenzyme A + PA(20:4(5Z,8Z,11Z,14Z)/20:5(5Z,8Z,11Z,14Z,17Z)); catalyst: 1-Acyl-sn-glycerol-3-phosphate acyltransferase epsilon

Proteins
Glycerol-3-phosphate dehydrogenase [NAD(+)], cytoplasmic (GPD1, P21695); 1-Acyl-sn-glycerol-3-phosphate acyltransferase epsilon (AGPAT5, Q9NUQ2); Phosphatidate cytidylyltransferase 2 (CDS2, O95674); CDP-diacylglycerol--glycerol-3-phosphate 3-phosphatidyltransferase, mitochondrial (PGS1, Q32NB8); Phosphatidylglycerophosphatase and protein-tyrosine phosphatase 1 (PTPMT1, Q8WUK0); Cardiolipin synthase (CRLS1, Q9UJA2); Glycerol-3-phosphate acyltransferase

Genes in the diagram
GPAM

Metabolites
Arachidonyl-CoA; CDP-DG(20:4(5Z,8Z,11Z,14Z)/20:5(5Z,8Z,11Z,14Z,17Z)); CDP-DG(22:5(4Z,7Z,10Z,13Z,16Z)/20:4(5Z,8Z,11Z,14Z)); Coenzyme A; Cytidine monophosphate; Cytidine triphosphate; Dihydroxyacetone phosphate; Eicosapentaenoyl-CoA; Glycerol 3-phosphate; Hydrogen Ion; LysoPA(20:4(5Z,8Z,11Z,14Z)/0:0); NAD; NADH; PA(20:4(5Z,8Z,11Z,14Z)/20:5(5Z,8Z,11Z,14Z,17Z)); PG(16:0/16:0); PGP(20:4(5Z,8Z,11Z,14Z)/20:5(5Z,8Z,11Z,14Z,17Z)); Phosphate; Pyrophosphate; Water

References
PMID 16678169, PMID 21173190, PMID 22409430, PMID 18238778, PMID 24549054, PMID 7772607, PMID 14702039, PMID 17974005